AGORA2 Neisseria meningitidis 2842STDY5881431: Inositol phosphate metabolism
Organism: Neisseria meningitidis 2842STDY5881431
3 reactions and 2 genes.
Reactions are grouped by the subsystem they have in other AGORA2 strains.

reaction | equation | compartment | EC | gene rule | PMID
MI1PP: Myo-Inositol 1-Phosphatase | Water + 1D-myo-inositol 1-phosphate(2-) -> myo-inositol + hydrogenphosphate | cytoplasm | 3.1.3.25 | A1S89_RS09850 or A1S89_RS02130 | -
MI3PP: Myo-Inositol 3-Phosphatase | Water + 1D-myo-inositol 3-phosphate(2-) -> myo-inositol + hydrogenphosphate | cytoplasm | 3.1.3.25 | A1S89_RS02130 or A1S89_RS09850 | -
MI4PP: Myo-Inositol 4-Phosphatase | Water + 1D-myo-inositol 4-phosphate(2-) -> myo-inositol + hydrogenphosphate | cytoplasm | 3.1.3.25 | A1S89_RS09850 or A1S89_RS02130 | -